Exchange and demand reactions in Levilactobacillus brevis
Subsystem of Lactobacillus brevis strain D7 (Tjmoutinho/Lactobacillus), a genome-scale metabolic model of Levilactobacillus brevis. It holds 103 reactions.

Boundary reactions, extracellular, both ways: H+; L-methionine R-oxide; Pb; Glycine; L-alanylglycine; ala-L-Thr-L; ala-L-glu-L; Salicin; Cd2+; GLUM; D-Fructose; H2O; Cu2+; Glycerol-3-phosphate; D-Mannitol; Cys-Gly; GLCN; NH3; L-Arginine; Ornithine; Ni2+; Maltose; Nicotinamide ribonucleotide; Glycerol; Gly-Met; Phosphate; L-Methionine; Choline sulfate; Zn2+; Choline; ala-L-asp-L; D-Glucose; Sucrose; Dulcose; 2-keto-3-deoxygluconate; Gly-Phe; D-Serine; L-Glutamate; GABA; L-Serine; Xylose; D-Methionine; L-Aspartate; N-Acetyl-D-glucosamine; Butyro-betaine; Gly-Cys; Ursin; XAN; Gly-Gln; Allantoin; Riboflavin; Sorbitol; D-Alanine; Galactose; Cytosine; Mg; D-Mannose; Thiamin; L-Lysine; BET; Gly-Tyr; fe3; Na+; Mn2+; Co2+; ARSENOBETAINE; L-Methionine S-oxide; Hg2+; Ala-Leu; Aminoethanol; gly-asp-L; TRHL; HYXN; crotonobetaine; gly-pro-L; Gly-Leu; O2; gly-glu-L; Ala-Gln; Uracil; L-Glutamine; met-L-ala-L; gly-asn-L; K+; LACT; Ala-His; CO2; Cl-; Putrescine; Folate; L-Valine; Spermidine; meso-2,6-Diaminopimelate; Cobinamide; Heme; PAN; L-Isoleucine; Palmitate; Ca2+; ocdca; Menaquinone 7; L-Tryptophan.

Boundary reactions, cytosol, both ways: Biomass.